Transport, extracellular in Cellulosimicrobium cellulans PSBB019
Subsystem of EMBL GEMs Cellulosimicrobium cellulans PSBB019, a genome-scale metabolic model of Cellulosimicrobium cellulans PSBB019. It holds 25 reactions and 21 genes.
The model file names no subsystems; reactions are grouped by the subsystem or pathway that their identifiers have in BiGG, VMH, KEGG or MetaCyc, so a group may be only a fragment of its pathway.

1. 4 aminobutyrate reversible transport in via proton symport
   4-Aminobutanoate [extracellular space] + H+ [extracellular space] ⇌ 4-Aminobutanoate [cytosol] + H+ [cytosol]
   Genes: WP_087470317.1

2. Acetaldehyde reversible transport
   Acetaldehyde [extracellular space] ⇌ Acetaldehyde [cytosol]
   Genes: none (spontaneous)

3. D arabinose reversible transport
   D Arabinose [extracellular space] ⇌ D Arabinose [cytosol]

4. L arganine reversible transport via proton symport
   L-Arginine [extracellular space] + H+ [extracellular space] → L-Arginine [cytosol] + H+ [cytosol]
   Genes: WP_087470113.1

5. ARGtiDF
   L-Arginine [extracellular space] ⇌ L-Arginine [cytosol]
   Genes: WP_087470957.1

6. CO2 transporter via diffusion
   CO2 [extracellular space] ⇌ CO2 [cytosol]
   Genes: none (spontaneous)

7. Deoxyribose transport via ABC system
   ATP [cytosol] + H2O [cytosol] + Deoxyribose [extracellular space] → ADP [cytosol] + H+ [cytosol] + Phosphate [cytosol] + Deoxyribose [cytosol]

8. Ethanolamine transport via diffusion  extracellular
   Ethanolamine [extracellular space] ⇌ Ethanolamine [cytosol]

9. Glycerol transport via channel
   Glycerol [cytosol] ⇌ Glycerol [extracellular space]
   Genes: WP_087471197.1

10. Guanine reversible transport via proton symport
   Guanine [extracellular space] + H+ [extracellular space] → Guanine [cytosol] + H+ [cytosol]
   Genes: WP_087469793.1

11. H2O transport via diffusion
   H2O [extracellular space] ⇌ H2O [cytosol]
   Genes: WP_087471406.1 (can also be spontaneous)

12. H2St
   Hydrogen sulfide [extracellular space] ⇌ Hydrogen sulfide [cytosol]
   Genes: none (spontaneous)

13. Hypoxanthine reversible transport via proton symport
   H+ [extracellular space] + Hypoxanthine [extracellular space] → H+ [cytosol] + Hypoxanthine [cytosol]
   Genes: WP_087469793.1

14. Potassium reversible transport  via proton symport
   H+ [extracellular space] + Potassium [extracellular space] → H+ [cytosol] + Potassium [cytosol]
   Genes: WP_087472750.1 or WP_087472801.1 or (WP_087471229.1 and WP_087472801.1)

15. LYStiDF
   L-Lysine [extracellular space] ⇌ L-Lysine [cytosol]
   Genes: WP_087470957.1

16. Sodium proton antiporter  HNA is 11
   Sodium [cytosol] + H+ [extracellular space] → H+ [cytosol] + Sodium [extracellular space]
   Genes: WP_087470902.1 or WP_087470903.1 or WP_087470906.1 or WP_087471460.1 or WP_087472607.1 or WP_087472653.1 or WP_087472713.1

17. Sodium proton antiporter (H:NA is 1.5)
   2 Sodium [cytosol] + 3 H+ [extracellular space] → 3 H+ [cytosol] + 2 Sodium [extracellular space]
   Genes: WP_087472653.1

18. Ammonia reversible transport
   Ammonium [extracellular space] ⇌ Ammonium [cytosol]
   Genes: WP_087471723.1 (can also be spontaneous)

19. NMN permease
   NMN [extracellular space] → NMN [cytosol]
   Genes: WP_087469996.1

20. O2 transport  diffusion
   O2 [extracellular space] ⇌ O2 [cytosol]
   Genes: none (spontaneous)

21. Ornithine transport via diffusion
   Ornithine [extracellular space] ⇌ Ornithine [cytosol]
   Genes: WP_087470957.1

22. Pantothenate reversible transport via proton symport
   H+ [extracellular space] + (R)-Pantothenate [extracellular space] ⇌ H+ [cytosol] + (R)-Pantothenate [cytosol]
   Genes: WP_087471631.1

23. SO4t4 2
   2 Sodium [extracellular space] + Sulfate [extracellular space] → 2 Sodium [cytosol] + Sulfate [cytosol]
   Genes: WP_087473022.1

24. Spermidine transport out via proton antiport
   Spermidine [cytosol] + H+ [extracellular space] → H+ [cytosol] + Spermidine [extracellular space]

25. Succinate transport via proton symport
   H+ [extracellular space] + Succinate [extracellular space] ⇌ H+ [cytosol] + Succinate [cytosol]
   Genes: WP_087470665.1